KBase model GCF_000092205.1: Glycine, serine and threonine metabolism
Organism: Desulfurivibrio alkaliphilus AHT 2
12 reactions and 11 genes.
The model file names no subsystems; reactions are grouped by the subsystem or pathway that their identifiers have in BiGG, VMH, KEGG or MetaCyc, so a group may be only a fragment of its pathway.

reaction | equation | compartment | EC | gene rule | PMID
rxn06493_c0: dihydrolipoylprotein:NAD+ oxidoreductase | NAD + Dihydrolipolprotein <=> NADH + H+ + Lipoylprotein | cytosol | 1.8.1.4 | DAAHT2_RS13235 | -
rxn00337_c0: ATP:L-aspartate 4-phosphotransferase | ATP + L-Aspartate <=> ADP + 4-Phospho-L-aspartate | cytosol | 2.7.2.4 | DAAHT2_RS04095 | -
rxn01643_c0: L-Aspartate-4-semialdehyde:NADP+ oxidoreductase (phosphorylating) | NADPH + H+ + 4-Phospho-L-aspartate => NADP + Phosphate + L-Aspartate4-semialdehyde | cytosol | 1.2.1.11 | DAAHT2_RS02785 | -
rxn01301_c0: L-Homoserine:NAD+ oxidoreductase | NAD + L-Homoserine <=> NADH + H+ + L-Aspartate4-semialdehyde | cytosol | 1.1.1.3 | DAAHT2_RS05370 and DAAHT2_RS04495 | -
rxn01302_c0: L-Homoserine:NADP+ oxidoreductase | NADP + L-Homoserine <=> NADPH + H+ + L-Aspartate4-semialdehyde | cytosol | 1.1.1.3 | DAAHT2_RS05370 and DAAHT2_RS04495 | -
rxn00692_c0: 5,10-Methylenetetrahydrofolate:glycine hydroxymethyltransferase | H2O + Glycine + 5-10-Methylenetetrahydrofolate <=> L-Serine + Tetrahydrofolate | cytosol | 2.1.2.1 | DAAHT2_RS06555 | -
rxn01964_c0: L-serine hydro-lyase [adding 1-C-(indol-3-yl)glycerol 3-phosphate; L-tryptophan and glyceraldehyde-3-phosphate-forming] | L-Serine + Indoleglycerol phosphate => H2O + L-Tryptophan + Glyceraldehyde3-phosphate | cytosol | 4.2.1.20 | DAAHT2_RS06985 and DAAHT2_RS06990 | -
rxn01101_c0: 3-Phospho-D-glycerate:NAD+ 2-oxidoreductase | NAD + 3-Phosphoglycerate <=> NADH + H+ + 3-Phosphonooxypyruvate | cytosol | 1.1.1.95 | DAAHT2_RS03050 | -
rxn02914_c0: 3-Phosphoserine:2-oxoglutarate aminotransferase | 2-Oxoglutarate + phosphoserine <=> L-Glutamate + 3-Phosphonooxypyruvate | cytosol | 2.6.1.52 | DAAHT2_RS04040 | -
rxn01300_c0: ATP:L-homoserine O-phosphotransferase | ATP + L-Homoserine => ADP + H+ + O-Phospho-L-homoserine | cytosol | 2.7.1.39 | - | -
rxn01069_c0: O-phospho-L-homoserine phosphate-lyase (adding water;L-threonine-forming) | H2O + O-Phospho-L-homoserine => Phosphate + L-Threonine | cytosol | 4.2.3.1, 4.2.99.2 | DAAHT2_RS03285 | -
rxn00420_c0: O-phospho-L-serine phosphohydrolase | H2O + phosphoserine => Phosphate + L-Serine | cytosol | 3.1.3.3 | - | -